# Fatty acid metabolism - Achromobacter aegrifaciens
KEGG pathway aaeg01212
Organism: Achromobacter aegrifaciens (Prokaryotes > Bacteria > Betaproteobacteria > Achromobacter)
Derived from the reference map by orthology, which does not show that the pathway is active here.
Class: Pathway map

Fatty acid biosynthesis, elongation (module M00083, complete in this genome)
(1) Acetyl-[acyl-carrier protein] + Malonyl-[acyl-carrier protein] => Acetoacetyl-[acp]. Acetyl-[acyl-carrier protein] + Malonyl-[acyl-carrier protein] <=> Acetoacetyl-[acp] + CO2 + Acyl-carrier protein (R04355, EC 2.3.1.179, 2.3.1.41). Catalysed by 3-oxoacyl-[acyl-carrier-protein] synthase I: RA224_21055; 3-oxoacyl-[acyl-carrier-protein] synthase II: RA224_21070, fabF (RA224_25080).
(2) Acetoacetyl-[acp] => (3R)-3-Hydroxybutanoyl-[acyl-carrier protein]. (3R)-3-Hydroxybutanoyl-[acyl-carrier protein] + NADP+ <=> Acetoacetyl-[acp] + NADPH + H+ (R04533, EC 1.1.1.100). Catalysed by 3-oxoacyl-[acyl-carrier protein] reductase: RA224_02550, RA224_03405, RA224_05405, RA224_06095, RA224_07985, RA224_08390, RA224_12210, RA224_15975, RA224_16455, RA224_19870, RA224_20365, fabG (RA224_21065), fabG (RA224_24330), fabG (RA224_25090), RA224_28140, RA224_28360, RA224_29445, RA224_29605, RA224_30375.
(3) (3R)-3-Hydroxybutanoyl-[acyl-carrier protein] => But-2-enoyl-[acyl-carrier protein]. (3R)-3-Hydroxybutanoyl-[acyl-carrier protein] <=> But-2-enoyl-[acyl-carrier protein] + H2O (R04428, EC 4.2.1.59). Catalysed by 3-hydroxyacyl-[acyl-carrier-protein] dehydratase: fabZ (RA224_18810).
(4) But-2-enoyl-[acyl-carrier protein] => Butyryl-[acp]. Butyryl-[acp] + NAD+ <=> But-2-enoyl-[acyl-carrier protein] + NADH + H+ (R04429, EC 1.3.1.9). Catalysed by enoyl-[acyl-carrier protein] reductase I: fabI (RA224_07065), fabI (RA224_28940); enoyl-[acyl-carrier protein] reductase / trans-2-enoyl-CoA reductase (NAD+): RA224_16170. Alternatively: Butyryl-[acp] + NADP+ <=> But-2-enoyl-[acyl-carrier protein] + NADPH + H+ (R04430, EC 1.3.1.10). Catalysed by enoyl-[acyl-carrier protein] reductase I: fabI.
(5) Butyryl-[acp] + Malonyl-[acyl-carrier protein] => 3-Oxohexanoyl-[acp]. Butyryl-[acp] + Malonyl-[acyl-carrier protein] <=> 3-Oxohexanoyl-[acp] + CO2 + Acyl-carrier protein (R04952, EC 2.3.1.179, 2.3.1.41). Catalysed by 3-oxoacyl-[acyl-carrier-protein] synthase I: RA224_21055; 3-oxoacyl-[acyl-carrier-protein] synthase II: RA224_21070, fabF.
(6) 3-Oxohexanoyl-[acp] => (3R)-3-Hydroxyhexanoyl-[acyl-carrier protein]. (3R)-3-Hydroxyhexanoyl-[acyl-carrier protein] + NADP+ <=> 3-Oxohexanoyl-[acp] + NADPH + H+ (R04953, EC 1.1.1.100). Catalysed by 3-oxoacyl-[acyl-carrier protein] reductase: RA224_02550, RA224_03405, RA224_05405, RA224_06095, RA224_07985, RA224_08390, RA224_12210, RA224_15975, RA224_16455, RA224_19870, RA224_20365, fabG, RA224_28140, RA224_28360, RA224_29445, RA224_29605, RA224_30375.
(7) (3R)-3-Hydroxyhexanoyl-[acyl-carrier protein] => trans-Hex-2-enoyl-[acp]. (3R)-3-Hydroxyhexanoyl-[acyl-carrier protein] <=> trans-Hex-2-enoyl-[acp] + H2O (R04954, EC 4.2.1.59). Catalysed by 3-hydroxyacyl-[acyl-carrier-protein] dehydratase: fabZ.
(8) trans-Hex-2-enoyl-[acp] => Hexanoyl-[acp]. Hexanoyl-[acp] + NAD+ <=> trans-Hex-2-enoyl-[acp] + NADH + H+ (R04955, EC 1.3.1.9). Catalysed by enoyl-[acyl-carrier protein] reductase I: fabI; enoyl-[acyl-carrier protein] reductase / trans-2-enoyl-CoA reductase (NAD+): RA224_16170. Alternatively: Hexanoyl-[acp] + NADP+ <=> trans-Hex-2-enoyl-[acp] + NADPH + H+ (R04956, EC 1.3.1.10). Catalysed by enoyl-[acyl-carrier protein] reductase I: fabI.
(9) Hexanoyl-[acp] + Malonyl-[acyl-carrier protein] => 3-Oxooctanoyl-[acp]. Hexanoyl-[acp] + Malonyl-[acyl-carrier protein] <=> 3-Oxooctanoyl-[acp] + CO2 + Acyl-carrier protein (R04957, EC 2.3.1.179, 2.3.1.41). Catalysed by 3-oxoacyl-[acyl-carrier-protein] synthase I: RA224_21055; 3-oxoacyl-[acyl-carrier-protein] synthase II: RA224_21070, fabF.
(10) 3-Oxooctanoyl-[acp] => (3R)-3-Hydroxyoctanoyl-[acyl-carrier protein]. (3R)-3-Hydroxyoctanoyl-[acyl-carrier protein] + NADP+ <=> 3-Oxooctanoyl-[acp] + NADPH + H+ (R04536, EC 1.1.1.100). Catalysed by 3-oxoacyl-[acyl-carrier protein] reductase: RA224_02550, RA224_03405, RA224_05405, RA224_06095, RA224_07985, RA224_08390, RA224_12210, RA224_15975, RA224_16455, RA224_19870, RA224_20365, fabG, RA224_28140, RA224_28360, RA224_29445, RA224_29605, RA224_30375.
(11) (3R)-3-Hydroxyoctanoyl-[acyl-carrier protein] => trans-Oct-2-enoyl-[acp]. (3R)-3-Hydroxyoctanoyl-[acyl-carrier protein] <=> trans-Oct-2-enoyl-[acp] + H2O (R04537, EC 4.2.1.59). Catalysed by 3-hydroxyacyl-[acyl-carrier-protein] dehydratase: fabZ.
(12) trans-Oct-2-enoyl-[acp] => Octanoyl-[acp]. Octanoyl-[acp] + NAD+ <=> trans-Oct-2-enoyl-[acp] + NADH + H+ (R04958, EC 1.3.1.9). Catalysed by enoyl-[acyl-carrier protein] reductase I: fabI; enoyl-[acyl-carrier protein] reductase / trans-2-enoyl-CoA reductase (NAD+): RA224_16170. Alternatively: Octanoyl-[acp] + NADP+ <=> trans-Oct-2-enoyl-[acp] + NADPH + H+ (R04959, EC 1.3.1.10). Catalysed by enoyl-[acyl-carrier protein] reductase I: fabI.
(13) Octanoyl-[acp] + Malonyl-[acyl-carrier protein] => 3-Oxodecanoyl-[acp]. Octanoyl-[acp] + Malonyl-[acyl-carrier protein] <=> 3-Oxodecanoyl-[acp] + CO2 + Acyl-carrier protein (R04960, EC 2.3.1.179, 2.3.1.41). Catalysed by 3-oxoacyl-[acyl-carrier-protein] synthase I: RA224_21055; 3-oxoacyl-[acyl-carrier-protein] synthase II: RA224_21070, fabF.
(14) 3-Oxodecanoyl-[acp] => (3R)-3-Hydroxydecanoyl-[acyl-carrier protein]. (3R)-3-Hydroxydecanoyl-[acyl-carrier protein] + NADP+ <=> 3-Oxodecanoyl-[acp] + NADPH (R04534, EC 1.1.1.100). Catalysed by 3-oxoacyl-[acyl-carrier protein] reductase: RA224_02550, RA224_03405, RA224_05405, RA224_06095, RA224_07985, RA224_08390, RA224_12210, RA224_15975, RA224_16455, RA224_19870, RA224_20365, fabG, RA224_28140, RA224_28360, RA224_29445, RA224_29605, RA224_30375.
(15) (3R)-3-Hydroxydecanoyl-[acyl-carrier protein] => trans-Dec-2-enoyl-[acp]. (3R)-3-Hydroxydecanoyl-[acyl-carrier protein] <=> trans-Dec-2-enoyl-[acp] + H2O (R04535, EC 4.2.1.59). Catalysed by 3-hydroxyacyl-[acyl-carrier-protein] dehydratase: fabZ.
(16) trans-Dec-2-enoyl-[acp] => Decanoyl-[acp]. Decanoyl-[acp] + NAD+ <=> trans-Dec-2-enoyl-[acp] + NADH + H+ (R04961, EC 1.3.1.9). Catalysed by enoyl-[acyl-carrier protein] reductase I: fabI; enoyl-[acyl-carrier protein] reductase / trans-2-enoyl-CoA reductase (NAD+): RA224_16170. Alternatively: Decanoyl-[acp] + NADP+ <=> trans-Dec-2-enoyl-[acp] + NADPH + H+ (R04962, EC 1.3.1.10). Catalysed by enoyl-[acyl-carrier protein] reductase I: fabI.
(17) Decanoyl-[acp] + Malonyl-[acyl-carrier protein] => 3-Oxododecanoyl-[acp]. Decanoyl-[acp] + Malonyl-[acyl-carrier protein] <=> 3-Oxododecanoyl-[acp] + CO2 + Acyl-carrier protein (R04963, EC 2.3.1.179, 2.3.1.41). Catalysed by 3-oxoacyl-[acyl-carrier-protein] synthase I: RA224_21055; 3-oxoacyl-[acyl-carrier-protein] synthase II: RA224_21070, fabF.
(18) 3-Oxododecanoyl-[acp] => (3R)-3-Hydroxydodecanoyl-[acyl-carrier protein]. (3R)-3-Hydroxydodecanoyl-[acyl-carrier protein] + NADP+ <=> 3-Oxododecanoyl-[acp] + NADPH + H+ (R04964, EC 1.1.1.100). Catalysed by 3-oxoacyl-[acyl-carrier protein] reductase: RA224_02550, RA224_03405, RA224_05405, RA224_06095, RA224_07985, RA224_08390, RA224_12210, RA224_15975, RA224_16455, RA224_19870, RA224_20365, fabG, RA224_28140, RA224_28360, RA224_29445, RA224_29605, RA224_30375.
(19) (3R)-3-Hydroxydodecanoyl-[acyl-carrier protein] => trans-Dodec-2-enoyl-[acp]. (3R)-3-Hydroxydodecanoyl-[acyl-carrier protein] <=> trans-Dodec-2-enoyl-[acp] + H2O (R04965, EC 4.2.1.59). Catalysed by 3-hydroxyacyl-[acyl-carrier-protein] dehydratase: fabZ.
(20) trans-Dodec-2-enoyl-[acp] => Dodecanoyl-[acyl-carrier protein]. Dodecanoyl-[acyl-carrier protein] + NAD+ <=> trans-Dodec-2-enoyl-[acp] + NADH + H+ (R04724, EC 1.3.1.9). Catalysed by enoyl-[acyl-carrier protein] reductase I: fabI; enoyl-[acyl-carrier protein] reductase / trans-2-enoyl-CoA reductase (NAD+): RA224_16170. Alternatively: Dodecanoyl-[acyl-carrier protein] + NADP+ <=> trans-Dodec-2-enoyl-[acp] + NADPH + H+ (R04725, EC 1.3.1.10). Catalysed by enoyl-[acyl-carrier protein] reductase I: fabI.
(21) Dodecanoyl-[acyl-carrier protein] + Malonyl-[acyl-carrier protein] => 3-Oxotetradecanoyl-[acp]. Dodecanoyl-[acyl-carrier protein] + Malonyl-[acyl-carrier protein] <=> 3-Oxotetradecanoyl-[acp] + CO2 + Acyl-carrier protein (R04726, EC 2.3.1.179, 2.3.1.41). Catalysed by 3-oxoacyl-[acyl-carrier-protein] synthase I: RA224_21055; 3-oxoacyl-[acyl-carrier-protein] synthase II: RA224_21070, fabF.
(22) 3-Oxotetradecanoyl-[acp] => (3R)-3-Hydroxytetradecanoyl-[acyl-carrier protein]. (3R)-3-Hydroxytetradecanoyl-[acyl-carrier protein] + NADP+ <=> 3-Oxotetradecanoyl-[acp] + NADPH + H+ (R04566, EC 1.1.1.100). Catalysed by 3-oxoacyl-[acyl-carrier protein] reductase: RA224_02550, RA224_03405, RA224_05405, RA224_06095, RA224_07985, RA224_08390, RA224_12210, RA224_15975, RA224_16455, RA224_19870, RA224_20365, fabG, RA224_28140, RA224_28360, RA224_29445, RA224_29605, RA224_30375.
(23) (3R)-3-Hydroxytetradecanoyl-[acyl-carrier protein] => trans-Tetradec-2-enoyl-[acp]. (3R)-3-Hydroxytetradecanoyl-[acyl-carrier protein] <=> trans-Tetradec-2-enoyl-[acp] + H2O (R04568, EC 4.2.1.59). Catalysed by 3-hydroxyacyl-[acyl-carrier-protein] dehydratase: fabZ.
(24) trans-Tetradec-2-enoyl-[acp] => Tetradecanoyl-[acp]. Tetradecanoyl-[acp] + NAD+ <=> trans-Tetradec-2-enoyl-[acp] + NADH + H+ (R04966, EC 1.3.1.9). Catalysed by enoyl-[acyl-carrier protein] reductase I: fabI; enoyl-[acyl-carrier protein] reductase / trans-2-enoyl-CoA reductase (NAD+): RA224_16170. Alternatively: Tetradecanoyl-[acp] + NADP+ <=> trans-Tetradec-2-enoyl-[acp] + NADPH + H+ (R04967, EC 1.3.1.10). Catalysed by enoyl-[acyl-carrier protein] reductase I: fabI.
(25) Tetradecanoyl-[acp] + Malonyl-[acyl-carrier protein] => 3-Oxohexadecanoyl-[acp]. Tetradecanoyl-[acp] + Malonyl-[acyl-carrier protein] <=> 3-Oxohexadecanoyl-[acp] + CO2 + Acyl-carrier protein (R04968, EC 2.3.1.179, 2.3.1.41). Catalysed by 3-oxoacyl-[acyl-carrier-protein] synthase I: RA224_21055; 3-oxoacyl-[acyl-carrier-protein] synthase II: RA224_21070, fabF.
(26) 3-Oxohexadecanoyl-[acp] => (3R)-3-Hydroxypalmitoyl-[acyl-carrier protein]. (3R)-3-Hydroxypalmitoyl-[acyl-carrier protein] + NADP+ <=> 3-Oxohexadecanoyl-[acp] + NADPH + H+ (R04543, EC 1.1.1.100). Catalysed by 3-oxoacyl-[acyl-carrier protein] reductase: RA224_02550, RA224_03405, RA224_05405, RA224_06095, RA224_07985, RA224_08390, RA224_12210, RA224_15975, RA224_16455, RA224_19870, RA224_20365, fabG, RA224_28140, RA224_28360, RA224_29445, RA224_29605, RA224_30375.
(27) (3R)-3-Hydroxypalmitoyl-[acyl-carrier protein] => trans-Hexadec-2-enoyl-[acp]. (3R)-3-Hydroxypalmitoyl-[acyl-carrier protein] <=> trans-Hexadec-2-enoyl-[acp] + H2O (R04544, EC 4.2.1.59). Catalysed by 3-hydroxyacyl-[acyl-carrier-protein] dehydratase: fabZ.
(28) trans-Hexadec-2-enoyl-[acp] => Hexadecanoyl-[acp]. Hexadecanoyl-[acp] + NAD+ <=> trans-Hexadec-2-enoyl-[acp] + NADH + H+ (R04969, EC 1.3.1.9). Catalysed by enoyl-[acyl-carrier protein] reductase I: fabI; enoyl-[acyl-carrier protein] reductase / trans-2-enoyl-CoA reductase (NAD+): RA224_16170. Alternatively: Hexadecanoyl-[acp] + NADP+ <=> trans-Hexadec-2-enoyl-[acp] + NADPH + H+ (R04970, EC 1.3.1.10). Catalysed by enoyl-[acyl-carrier protein] reductase I: fabI.

beta-Oxidation (module M00087, complete in this genome)
(1) Palmitoyl-CoA => trans-Hexadec-2-enoyl-CoA. Palmitoyl-CoA + FAD <=> trans-Hexadec-2-enoyl-CoA + FADH2 (R01279, EC 1.3.8.7, 1.3.8.8, 1.3.99.-). Catalysed by acyl-CoA dehydrogenase: RA224_03265, RA224_03465, RA224_06535, RA224_16375, RA224_18930, RA224_29525; long-chain-acyl-CoA dehydrogenase: RA224_08395; acyl-CoA dehydrogenase: RA224_10600, RA224_27970.
(2) trans-Hexadec-2-enoyl-CoA <=> (S)-3-Hydroxyhexadecanoyl-CoA. (S)-3-Hydroxyhexadecanoyl-CoA <=> trans-Hexadec-2-enoyl-CoA + H2O (R04738, EC 4.2.1.17). Catalysed by enoyl-CoA hydratase: RA224_01830; 3-hydroxyacyl-CoA dehydrogenase / enoyl-CoA hydratase / 3-hydroxybutyryl-CoA epimerase: RA224_10590.
(3) (S)-3-Hydroxyhexadecanoyl-CoA <=> 3-Oxopalmitoyl-CoA. (S)-3-Hydroxyhexadecanoyl-CoA + NAD+ <=> 3-Oxopalmitoyl-CoA + NADH + H+ (R04737, EC 1.1.1.35). Catalysed by 3-hydroxyacyl-CoA dehydrogenase / enoyl-CoA hydratase / 3-hydroxybutyryl-CoA epimerase: RA224_10590; 3-hydroxyacyl-CoA dehydrogenase: RA224_01660, RA224_10580, RA224_15025, RA224_25355.
(4) 3-Oxopalmitoyl-CoA <=> Tetradecanoyl-CoA + Acetyl-CoA. Tetradecanoyl-CoA + Acetyl-CoA <=> CoA + 3-Oxopalmitoyl-CoA (R03991, EC 2.3.1.16). Catalysed by acetyl-CoA acyltransferase: RA224_15020, RA224_10575, RA224_13395, RA224_14765.
(5) Tetradecanoyl-CoA => trans-Tetradec-2-enoyl-CoA. Tetradecanoyl-CoA + FAD <=> trans-Tetradec-2-enoyl-CoA + FADH2 (R03990, EC 1.3.8.7, 1.3.8.8, 1.3.99.-). Catalysed by acyl-CoA dehydrogenase: RA224_03265, RA224_03465, RA224_06535, RA224_16375, RA224_18930, RA224_29525; long-chain-acyl-CoA dehydrogenase: RA224_08395; acyl-CoA dehydrogenase: RA224_10600, RA224_27970.
(6) trans-Tetradec-2-enoyl-CoA <=> (S)-3-Hydroxytetradecanoyl-CoA. (S)-3-Hydroxytetradecanoyl-CoA <=> trans-Tetradec-2-enoyl-CoA + H2O (R04740, EC 4.2.1.17). Catalysed by enoyl-CoA hydratase: RA224_01830; 3-hydroxyacyl-CoA dehydrogenase / enoyl-CoA hydratase / 3-hydroxybutyryl-CoA epimerase: RA224_10590.
(7) (S)-3-Hydroxytetradecanoyl-CoA <=> 3-Oxotetradecanoyl-CoA. (S)-3-Hydroxytetradecanoyl-CoA + NAD+ <=> 3-Oxotetradecanoyl-CoA + NADH (R04739, EC 1.1.1.35). Catalysed by 3-hydroxyacyl-CoA dehydrogenase / enoyl-CoA hydratase / 3-hydroxybutyryl-CoA epimerase: RA224_10590; 3-hydroxyacyl-CoA dehydrogenase: RA224_01660, RA224_10580, RA224_15025, RA224_25355.
(8) 3-Oxotetradecanoyl-CoA <=> Lauroyl-CoA + Acetyl-CoA. Lauroyl-CoA + Acetyl-CoA <=> CoA + 3-Oxotetradecanoyl-CoA (R03858, EC 2.3.1.16). Catalysed by acetyl-CoA acyltransferase: RA224_15020, RA224_10575, RA224_13395, RA224_14765.
(9) Lauroyl-CoA => 2-trans-Dodecenoyl-CoA. Lauroyl-CoA + FAD <=> 2-trans-Dodecenoyl-CoA + FADH2 (R03857, EC 1.3.8.7, 1.3.8.8, 1.3.99.-). Catalysed by acyl-CoA dehydrogenase: RA224_03265, RA224_03465, RA224_06535, RA224_16375, RA224_18930, RA224_29525; long-chain-acyl-CoA dehydrogenase: RA224_08395; acyl-CoA dehydrogenase: RA224_10600, RA224_27970.
(10) 2-trans-Dodecenoyl-CoA <=> (S)-3-Hydroxydodecanoyl-CoA. (S)-3-Hydroxydodecanoyl-CoA <=> 2-trans-Dodecenoyl-CoA + H2O (R04170, EC 4.2.1.17). Catalysed by enoyl-CoA hydratase: RA224_01830; 3-hydroxyacyl-CoA dehydrogenase / enoyl-CoA hydratase / 3-hydroxybutyryl-CoA epimerase: RA224_10590.
(11) (S)-3-Hydroxydodecanoyl-CoA <=> 3-Oxododecanoyl-CoA. (S)-3-Hydroxydodecanoyl-CoA + NAD+ <=> 3-Oxododecanoyl-CoA + NADH + H+ (R04741, EC 1.1.1.35). Catalysed by 3-hydroxyacyl-CoA dehydrogenase / enoyl-CoA hydratase / 3-hydroxybutyryl-CoA epimerase: RA224_10590; 3-hydroxyacyl-CoA dehydrogenase: RA224_01660, RA224_10580, RA224_15025, RA224_25355.
(12) 3-Oxododecanoyl-CoA <=> Decanoyl-CoA + Acetyl-CoA. Decanoyl-CoA + Acetyl-CoA <=> CoA + 3-Oxododecanoyl-CoA (R04742, EC 2.3.1.16). Catalysed by acetyl-CoA acyltransferase: RA224_15020, RA224_10575, RA224_13395, RA224_14765.
(13) Decanoyl-CoA => trans-Dec-2-enoyl-CoA. Decanoyl-CoA + FAD <=> trans-Dec-2-enoyl-CoA + FADH2 (R04754, EC 1.3.8.7, 1.3.8.8, 1.3.99.-). Catalysed by acyl-CoA dehydrogenase: RA224_03265, RA224_03465, RA224_06535, RA224_16375, RA224_18930, RA224_29525; long-chain-acyl-CoA dehydrogenase: RA224_08395; acyl-CoA dehydrogenase: RA224_10600, RA224_27970.
(14) trans-Dec-2-enoyl-CoA <=> (S)-Hydroxydecanoyl-CoA. (S)-Hydroxydecanoyl-CoA <=> trans-Dec-2-enoyl-CoA + H2O (R04744, EC 4.2.1.17). Catalysed by enoyl-CoA hydratase: RA224_01830; 3-hydroxyacyl-CoA dehydrogenase / enoyl-CoA hydratase / 3-hydroxybutyryl-CoA epimerase: RA224_10590.
(15) (S)-Hydroxydecanoyl-CoA <=> 3-Oxodecanoyl-CoA. (S)-Hydroxydecanoyl-CoA + NAD+ <=> 3-Oxodecanoyl-CoA + NADH + H+ (R04743, EC 1.1.1.35). Catalysed by 3-hydroxyacyl-CoA dehydrogenase: RA224_01660, RA224_10580, RA224_15025, RA224_25355.
(16) 3-Oxodecanoyl-CoA <=> Octanoyl-CoA + Acetyl-CoA. Octanoyl-CoA + Acetyl-CoA <=> CoA + 3-Oxodecanoyl-CoA (R03778, EC 2.3.1.16). Catalysed by acetyl-CoA acyltransferase: RA224_15020, RA224_10575, RA224_13395, RA224_14765.
(17) Octanoyl-CoA => trans-Oct-2-enoyl-CoA. Octanoyl-CoA + FAD <=> trans-Oct-2-enoyl-CoA + FADH2 (R03777, EC 1.3.8.7, 1.3.8.8, 1.3.99.-). Catalysed by acyl-CoA dehydrogenase: RA224_03265, RA224_03465, RA224_06535, RA224_16375, RA224_18930, RA224_29525; long-chain-acyl-CoA dehydrogenase: RA224_08395; acyl-CoA dehydrogenase: RA224_10600, RA224_27970.
(18) trans-Oct-2-enoyl-CoA <=> (S)-3-Hydroxyoctanoyl-CoA. (S)-3-Hydroxyoctanoyl-CoA <=> trans-Oct-2-enoyl-CoA + H2O (R04746, EC 4.2.1.17). Catalysed by enoyl-CoA hydratase: RA224_01830; 3-hydroxyacyl-CoA dehydrogenase / enoyl-CoA hydratase / 3-hydroxybutyryl-CoA epimerase: RA224_10590.
(19) (S)-3-Hydroxyoctanoyl-CoA <=> 3-Oxooctanoyl-CoA. (S)-3-Hydroxyoctanoyl-CoA + NAD+ <=> 3-Oxooctanoyl-CoA + NADH + H+ (R04745, EC 1.1.1.35). Catalysed by 3-hydroxyacyl-CoA dehydrogenase / enoyl-CoA hydratase / 3-hydroxybutyryl-CoA epimerase: RA224_10590; 3-hydroxyacyl-CoA dehydrogenase: RA224_01660, RA224_10580, RA224_15025, RA224_25355.
(20) 3-Oxooctanoyl-CoA <=> Hexanoyl-CoA + Acetyl-CoA. Hexanoyl-CoA + Acetyl-CoA <=> CoA + 3-Oxooctanoyl-CoA (R04747, EC 2.3.1.16). Catalysed by acetyl-CoA acyltransferase: RA224_15020, RA224_10575, RA224_13395, RA224_14765.
(21) Hexanoyl-CoA => trans-Hex-2-enoyl-CoA. Hexanoyl-CoA + FAD <=> trans-Hex-2-enoyl-CoA + FADH2 (R04751, EC 1.3.8.1, 1.3.8.7, 1.3.8.8, 1.3.99.-). Catalysed by butyryl-CoA dehydrogenase: RA224_15800; acyl-CoA dehydrogenase: RA224_03265, RA224_03465, RA224_06535, RA224_16375, RA224_18930, RA224_29525; long-chain-acyl-CoA dehydrogenase: RA224_08395; acyl-CoA dehydrogenase: RA224_10600, RA224_27970.
(22) trans-Hex-2-enoyl-CoA <=> (S)-Hydroxyhexanoyl-CoA. (S)-Hydroxyhexanoyl-CoA <=> trans-Hex-2-enoyl-CoA + H2O (R04749, EC 4.2.1.17). Catalysed by enoyl-CoA hydratase: RA224_01830; 3-hydroxyacyl-CoA dehydrogenase / enoyl-CoA hydratase / 3-hydroxybutyryl-CoA epimerase: RA224_10590.
(23) (S)-Hydroxyhexanoyl-CoA <=> 3-Oxohexanoyl-CoA. (S)-Hydroxyhexanoyl-CoA + NAD+ <=> 3-Oxohexanoyl-CoA + NADH + H+ (R04748, EC 1.1.1.35). Catalysed by 3-hydroxyacyl-CoA dehydrogenase / enoyl-CoA hydratase / 3-hydroxybutyryl-CoA epimerase: RA224_10590; 3-hydroxyacyl-CoA dehydrogenase: RA224_01660, RA224_10580, RA224_15025, RA224_25355.
(24) 3-Oxohexanoyl-CoA <=> Butanoyl-CoA + Acetyl-CoA. Acetyl-CoA + Butanoyl-CoA <=> CoA + 3-Oxohexanoyl-CoA (R01177, EC 2.3.1.16, 2.3.1.9). Catalysed by acetyl-CoA C-acetyltransferase: RA224_00455, RA224_10595, RA224_11005, RA224_14600, RA224_15020, bktB (RA224_20815); acetyl-CoA acyltransferase: RA224_15020, RA224_10575, RA224_13395, RA224_14765.
(25) Butanoyl-CoA <=> Crotonoyl-CoA. Butanoyl-CoA + FAD <=> FADH2 + Crotonoyl-CoA (R01175, EC 1.3.8.1, 1.3.8.7, 1.3.99.-). Catalysed by butyryl-CoA dehydrogenase: RA224_15800; acyl-CoA dehydrogenase: RA224_03265, RA224_03465, RA224_06535, RA224_16375, RA224_18930, RA224_29525; acyl-CoA dehydrogenase: RA224_10600, RA224_27970.
(26) Crotonoyl-CoA <=> (S)-3-Hydroxybutanoyl-CoA. (S)-3-Hydroxybutanoyl-CoA <=> Crotonoyl-CoA + H2O (R03026, EC 4.2.1.17). Catalysed by enoyl-CoA hydratase: RA224_01830; 3-hydroxyacyl-CoA dehydrogenase / enoyl-CoA hydratase / 3-hydroxybutyryl-CoA epimerase: RA224_10590.
(27) (S)-3-Hydroxybutanoyl-CoA <=> Acetoacetyl-CoA. (S)-3-Hydroxybutanoyl-CoA + NAD+ <=> Acetoacetyl-CoA + NADH + H+ (R01975, EC 1.1.1.35). Catalysed by 3-hydroxyacyl-CoA dehydrogenase / enoyl-CoA hydratase / 3-hydroxybutyryl-CoA epimerase: RA224_10590; 3-hydroxyacyl-CoA dehydrogenase: RA224_01660, RA224_10580, RA224_15025, RA224_25355.
(28) Acetoacetyl-CoA <=> Acetyl-CoA. 2 Acetyl-CoA <=> CoA + Acetoacetyl-CoA (R00238, EC 2.3.1.16, 2.3.1.9). Catalysed by acetyl-CoA C-acetyltransferase: RA224_00455, RA224_10595, RA224_11005, RA224_14600, RA224_15020, bktB; acetyl-CoA acyltransferase: RA224_15020, RA224_10575, RA224_13395, RA224_14765.

Fatty acid biosynthesis, initiation (module M00082, complete in this genome)
(1) Acetyl-CoA => Malonyl-CoA. ATP + Acetyl-CoA + HCO3- <=> ADP + Orthophosphate + Malonyl-CoA (R00742, EC 6.4.1.2). Catalysed by acetyl-CoA carboxylase, biotin carboxylase subunit: RA224_07820, RA224_22130, RA224_25365, accC (RA224_29275); acetyl-CoA carboxylase carboxyl transferase subunit alpha: RA224_10370; acetyl-CoA carboxylase carboxyl transferase subunit beta: accD (RA224_25185); acetyl-CoA carboxylase biotin carboxyl carrier protein: RA224_07825, accB (RA224_29280).
(2) Malonyl-CoA => Malonyl-[acyl-carrier protein]. Malonyl-CoA + Acyl-carrier protein <=> CoA + Malonyl-[acyl-carrier protein] (R01626, EC 2.3.1.39). Catalysed by [acyl-carrier-protein] S-malonyltransferase: fabD (RA224_25095).
(3) From the substrate of step 1: Acetyl-CoA => Acetyl-[acyl-carrier protein]. Reaction R01624. No gene is listed for this step.
(4) Acetyl-[acyl-carrier protein] + Malonyl-[acyl-carrier protein] => Acetoacetyl-[acp]. Reaction R04355 (RA224_21055, RA224_21070, fabF), as in step 1 of module M00083.
Alternative to steps 3-4: Acetyl-CoA + Malonyl-[acyl-carrier protein] => Acetoacetyl-[acp]. Acetyl-CoA + Malonyl-[acyl-carrier protein] <=> Acetoacetyl-[acp] + CoA + CO2 (R10707, EC 2.3.1.180). Catalysed by 3-oxoacyl-[acyl-carrier-protein] synthase III: RA224_25100, RA224_31380.

Further reactions
Hexadecanoic acid => Palmitoyl-CoA. ATP + Hexadecanoic acid + CoA <=> AMP + Palmitoyl-CoA + Diphosphate (R01280, EC 6.2.1.3). Catalysed by long-chain-fatty-acid---CoA ligase: RA224_10560, RA224_10920, RA224_13390, RA224_19935, RA224_20020, RA224_24310, RA224_26020, RA224_27880, RA224_28315, RA224_30810.
Hexadecanoyl-[acp] => 3-Oxostearoyl-[acp]. Hexadecanoyl-[acp] + Malonyl-[acyl-carrier protein] <=> 3-Oxostearoyl-[acp] + Acyl-carrier protein + CO2 (R07762, EC 2.3.1.179, 2.3.1.41). Catalysed by 3-oxoacyl-[acyl-carrier-protein] synthase I: RA224_21055; 3-oxoacyl-[acyl-carrier-protein] synthase II: RA224_21070, fabF.
3-Oxostearoyl-[acp] => (3R)-3-Hydroxyoctadecanoyl-[acyl-carrier protein]. 3-Oxostearoyl-[acp] + NADPH + H+ <=> (3R)-3-Hydroxyoctadecanoyl-[acyl-carrier protein] + NADP+ (R07763, EC 1.1.1.100). Catalysed by 3-oxoacyl-[acyl-carrier protein] reductase: RA224_02550, RA224_03405, RA224_05405, RA224_06095, RA224_07985, RA224_08390, RA224_12210, RA224_15975, RA224_16455, RA224_19870, RA224_20365, fabG, RA224_28140, RA224_28360, RA224_29445, RA224_29605, RA224_30375.
(3R)-3-Hydroxyoctadecanoyl-[acyl-carrier protein] => (2E)-Octadecenoyl-[acp]. (3R)-3-Hydroxyoctadecanoyl-[acyl-carrier protein] <=> (2E)-Octadecenoyl-[acp] + H2O (R07764, EC 2.3.1.-, 4.2.1.-). Catalysed by 3-hydroxyacyl-[acyl-carrier-protein] dehydratase: fabZ.
(2E)-Octadecenoyl-[acp] => Octadecanoyl-[acyl-carrier protein]. (2E)-Octadecenoyl-[acp] + NADH + H+ <=> Octadecanoyl-[acyl-carrier protein] + NAD+ (R07765, EC 1.3.1.9). Catalysed by enoyl-[acyl-carrier protein] reductase I: fabI.
Links Stearoyl-CoA and Oleoyl-CoA. Stearoyl-CoA + 2 Ferrocytochrome b5 + Oxygen + 2 H+ <=> Oleoyl-CoA + 2 Ferricytochrome b5 + 2 H2O (R02222, EC 1.14.19.1). Catalysed by stearoyl-CoA desaturase (Delta-9 desaturase): RA224_12730.

Modules complete in this genome
beta-Oxidation, acyl-CoA synthesis (M00086)
Fatty acid biosynthesis, initiation (M00082)
Fatty acid biosynthesis, elongation (M00083)
beta-Oxidation (M00087)
